One subsystem of NL_bin_38_pep (JianfengLiu1/Biohydrogen_GEMs_iMeta), a genome-scale metabolic model of an organism or community that the file does not name: 9 reactions and 9 genes.
The model file names no subsystems; reactions are grouped by the subsystem or pathway that their identifiers have in BiGG, VMH, KEGG or MetaCyc, so a group may be only a fragment of its pathway.

1. Glucose dehydrogenase (ubiquinone-8 as acceptor) (periplasm)
   D-Glucose [periplasm] + H2O [periplasm] + Ubiquinone-8 [cytosol] => D-Gluconate [periplasm] + H+ [periplasm] + Ubiquinol-8 [cytosol]
   Genes: NL_bin_38_GM000424

2. NAD transhydrogenase, EC 1.6.1.1, 1.6.1.2, 1.6.1.3
   NAD+ + NADPH => NADH + NADP+  (cytosol)
   Genes: NL_bin_38_GM001652 or NL_bin_38_GM001654 or (NL_bin_38_GM001652 and NL_bin_38_GM001654)

3. Polyphosphate kinase
   ATP + Phosphate => ADP + Diphosphate  (cytosol)
   Genes: NL_bin_38_GM001225 or NL_bin_38_GM001582

4. Polyphosphate kinase
   ATP + Diphosphate => ADP + Inorganic triphosphate  (cytosol)
   Genes: NL_bin_38_GM001225 or NL_bin_38_GM001582

5. NAD(P) transhydrogenase (periplasm), EC 1.6.1.1
   2 H+ [periplasm] + NADH [cytosol] + NADP+ [cytosol] => 2 H+ [cytosol] + NAD+ [cytosol] + NADPH [cytosol]
   Genes: NL_bin_38_GM001654 or (NL_bin_38_GM001652 and NL_bin_38_GM001654)

6. Thioredoxin reductase (NADPH), EC 1.6.4.5, 1.8.1.9
   H+ + NADPH + Oxidized thioredoxin => NADP+ + Reduced thioredoxin  (cytosol)
   Genes: NL_bin_38_GM001711

7. NADH dehydrogenase (menaquinone-8 & 0 protons)
   H+ + Menaquinone 8 + NADH => Menaquinol 8 + NAD+  (cytosol)
   Genes: NL_bin_38_GM000258 and NL_bin_38_GM001597

8. Quinol monooxygenase (menaquinol 8)
   Menaquinol 8 + 2 O2 => 2 H+ + Menaquinone 8 + 2 Superoxide anion  (cytosol)

9. NADH dehydrogenase (menaquinone-8 & 3 protons) (periplasm), EC 1.6.5.3
   4 H+ [cytosol] + Menaquinone 8 [cytosol] + NADH [cytosol] => 3 H+ [periplasm] + Menaquinol 8 [cytosol] + NAD+ [cytosol]
   Genes: NL_bin_38_GM001127

Genes: NL_bin_38_GM000424, NL_bin_38_GM000258, NL_bin_38_GM001597, NL_bin_38_GM001127, NL_bin_38_GM001652, NL_bin_38_GM001654, NL_bin_38_GM001225, NL_bin_38_GM001582, NL_bin_38_GM001711

Subsystem: Oxidative Phosphorylation